# 2-Oxocarboxylic acid metabolism - Cedecea davisae
KEGG pathway cdav01210
Organism: Cedecea davisae (Prokaryotes > Bacteria > Enterobacteria > Cedecea)
Genes are placed on KEGG's reference pathway by orthology. The organism may not use every step.
Only part of this genome's gene assignments is listed here.
Class: Pathway map

Citrate cycle, first carbon oxidation, oxaloacetate => 2-oxoglutarate (module M00010, complete in this genome):
Step 1: Oxaloacetate + Acetyl-CoA => Citrate. Reaction R00351.
Step 2: Citrate => Isocitrate. Citrate <=> cis-Aconitate + H2O (R01325, EC 4.2.1.3). Catalysed by aconitate hydratase 2 / 2-methylisocitrate dehydratase: acnB (ACG1VR_19160). Then: Isocitrate <=> cis-Aconitate + H2O (R01900, EC 4.2.1.3). Catalysed by aconitate hydratase 2 / 2-methylisocitrate dehydratase: acnB. Alternatively: Citrate <=> Isocitrate (R01324, EC 4.2.1.3). Catalysed by aconitate hydratase 2 / 2-methylisocitrate dehydratase: acnB.
Step 3: Isocitrate => 2-Oxoglutarate. Isocitrate + NADP+ <=> Oxalosuccinate + NADPH + H+ (R01899, EC 1.1.1.42). Catalysed by isocitrate dehydrogenase: icd (ACG1VR_14310). Then: Oxalosuccinate <=> 2-Oxoglutarate + CO2 (R00268, EC 1.1.1.42). Catalysed by isocitrate dehydrogenase: icd. Alternatively: Isocitrate + NADP+ <=> 2-Oxoglutarate + CO2 + NADPH + H+ (R00267, EC 1.1.1.42). Catalysed by isocitrate dehydrogenase: icd.

Pyruvate oxidation, pyruvate => acetyl-CoA (module M00307, complete in this genome):
Step 1: Pyruvate + Thiamin diphosphate => 2-(alpha-Hydroxyethyl)thiamine diphosphate. Pyruvate + Thiamin diphosphate <=> 2-(alpha-Hydroxyethyl)thiamine diphosphate + CO2 (R00014, EC 1.2.4.1, 2.2.1.6). Catalysed by pyruvate dehydrogenase E1 component: aceE (ACG1VR_19175); acetolactate synthase I/III small subunit: ilvN (ACG1VR_19345); acetolactate synthase II small subunit: ilvM (ACG1VR_22275).
Step 2: 2-(alpha-Hydroxyethyl)thiamine diphosphate + Enzyme N6-(lipoyl)lysine <=> [Dihydrolipoyllysine-residue acetyltransferase] S-acetyldihydrolipoyllysine + Thiamin diphosphate (R03270, EC 1.2.4.1). Catalysed by pyruvate dehydrogenase E1 component: aceE.
Step 3: [Dihydrolipoyllysine-residue acetyltransferase] S-acetyldihydrolipoyllysine => Acetyl-CoA + Enzyme N6-(dihydrolipoyl)lysine. Acetyl-CoA + Enzyme N6-(dihydrolipoyl)lysine <=> CoA + [Dihydrolipoyllysine-residue acetyltransferase] S-acetyldihydrolipoyllysine (R02569, EC 2.3.1.12). Catalysed by pyruvate dehydrogenase E2 component (dihydrolipoyllysine-residue acetyltransferase): aceF (ACG1VR_19170).
  Alternative to steps 1-3: Pyruvate => Acetyl-CoA. Pyruvate + CoA + NAD+ <=> Acetyl-CoA + CO2 + NADH + H+ (R00209, EC 1.2.1.104). Catalysed by pyruvate dehydrogenase E1 component: aceE; dihydrolipoyl dehydrogenase: lpdA (ACG1VR_19165); pyruvate dehydrogenase E2 component (dihydrolipoyllysine-residue acetyltransferase): aceF. Alternatively: 2 Reduced ferredoxin + Acetyl-CoA + CO2 + 2 H+ <=> 2 Oxidized ferredoxin + Pyruvate + CoA (R01196, EC 1.2.7.1). Catalysed by pyruvate-ferredoxin/flavodoxin oxidoreductase: nifJ (ACG1VR_10955). Alternatively: Pyruvate + CoA + Oxidized flavodoxin <=> Acetyl-CoA + CO2 + Reduced flavodoxin (R10866, EC 1.2.8.1). Catalysed by pyruvate-ferredoxin/flavodoxin oxidoreductase: nifJ.
Step 4: Enzyme N6-(dihydrolipoyl)lysine => Enzyme N6-(lipoyl)lysine. Enzyme N6-(dihydrolipoyl)lysine + NAD+ <=> Enzyme N6-(lipoyl)lysine + NADH + H+ (R07618, EC 1.8.1.4). Catalysed by dihydrolipoyl dehydrogenase: lpdA.

Ornithine biosynthesis, glutamate => ornithine (module M00028, partly present):
Step 1: L-Glutamate => N-Acetyl-L-glutamate. Acetyl-CoA + L-Glutamate <=> CoA + N-Acetyl-L-glutamate (R00259, EC 2.3.1.1). Catalysed by amino-acid N-acetyltransferase: argA (ACG1VR_03765).
Step 2: N-Acetyl-L-glutamate => N-Acetyl-L-glutamate 5-phosphate. ATP + N-Acetyl-L-glutamate <=> ADP + N-Acetyl-L-glutamate 5-phosphate (R02649, EC 2.7.2.8). Catalysed by acetylglutamate kinase: argB (ACG1VR_22380).
Step 3: N-Acetyl-L-glutamate 5-phosphate => N-Acetyl-L-glutamate 5-semialdehyde. N-Acetyl-L-glutamate 5-semialdehyde + Orthophosphate + NADP+ <=> N-Acetyl-L-glutamate 5-phosphate + NADPH + H+ (R03443, EC 1.2.1.38). Catalysed by N-acetyl-gamma-glutamyl-phosphate reductase: argC (ACG1VR_22385).
Step 4: N-Acetyl-L-glutamate 5-semialdehyde => N-Acetylornithine. Reaction R02283.
Step 5: N-Acetylornithine => L-Ornithine. Reaction R00669 or R02282.

Further reactions:
  Pyruvate => (S)-2-Acetolactate. (S)-2-Acetolactate + CO2 <=> 2 Pyruvate (R00226, EC 2.2.1.6). Catalysed by acetolactate synthase I/III small subunit: ilvN; acetolactate synthase II small subunit: ilvM.
  2-Oxobutanoate => (S)-2-Aceto-2-hydroxybutanoate. Pyruvate + 2-Oxobutanoate <=> (S)-2-Aceto-2-hydroxybutanoate + CO2 (R08648, EC 2.2.1.6). Catalysed by acetolactate synthase I/III small subunit: ilvN; acetolactate synthase II small subunit: ilvM.
  (R)-2-Methylmalate => 2-Methylmaleate. (R)-2-Methylmalate <=> 2-Methylmaleate + H2O (R03896, EC 4.2.1.35). Catalysed by 3-isopropylmalate/(R)-2-methylmalate dehydratase small subunit: leuD (ACG1VR_19380).
  2-Methylmaleate => D-erythro-3-Methylmalate. 2-Methylmaleate + H2O <=> D-erythro-3-Methylmalate (R03898, EC 4.2.1.35). Catalysed by 3-isopropylmalate/(R)-2-methylmalate dehydratase small subunit: leuD.
  D-erythro-3-Methylmalate => 2-Oxobutanoate. 2-Oxobutanoate + CO2 + NADH + H+ <=> D-erythro-3-Methylmalate + NAD+ (R00994, EC 1.1.1.85). Catalysed by 3-isopropylmalate dehydrogenase: leuB (ACG1VR_19370).
  alpha-Isopropylmalate => 2-Isopropylmaleate. alpha-Isopropylmalate <=> 2-Isopropylmaleate + H2O (R03968, EC 4.2.1.33). Catalysed by 3-isopropylmalate/(R)-2-methylmalate dehydratase small subunit: leuD.
  2-Isopropylmaleate => (2R,3S)-3-Isopropylmalate. (2R,3S)-3-Isopropylmalate <=> 2-Isopropylmaleate + H2O (R04001, EC 4.2.1.33). Catalysed by 3-isopropylmalate/(R)-2-methylmalate dehydratase small subunit: leuD.
  (2R,3S)-3-Isopropylmalate => (2S)-2-Isopropyl-3-oxosuccinate. (2R,3S)-3-Isopropylmalate + NAD+ <=> (2S)-2-Isopropyl-3-oxosuccinate + NADH + H+ (R04426, EC 1.1.1.85). Catalysed by 3-isopropylmalate dehydrogenase: leuB.
  L-Aspartate => 4-Phospho-L-aspartate. ATP + L-Aspartate <=> ADP + 4-Phospho-L-aspartate (R00480, EC 2.7.2.4). Catalysed by aspartate kinase: lysC (ACG1VR_21630).
  4-Phospho-L-aspartate => L-Aspartate 4-semialdehyde. L-Aspartate 4-semialdehyde + Orthophosphate + NADP+ <=> 4-Phospho-L-aspartate + NADPH + H+ (R02291, EC 1.2.1.11). Catalysed by aspartate-semialdehyde dehydrogenase: asd (ACG1VR_01115).
  2-Oxoglutarate <=> L-Glutamate. L-Alanine + 2-Oxoglutarate <=> Pyruvate + L-Glutamate (R00258, EC 2.6.1.2). Catalysed by alanine-synthesizing transaminase: alaA (ACG1VR_06860).
  Links 2-Oxoglutarate + L-Phenylalanine and L-Glutamate + Phenylpyruvate. L-Phenylalanine + 2-Oxoglutarate <=> Phenylpyruvate + L-Glutamate (R00694, EC 2.6.1.1). Catalysed by aspartate aminotransferase: ACG1VR_15635.
  Links 2-Oxoglutarate + L-Tyrosine and L-Glutamate + 3-(4-Hydroxyphenyl)pyruvate. L-Tyrosine + 2-Oxoglutarate <=> 3-(4-Hydroxyphenyl)pyruvate + L-Glutamate (R00734, EC 2.6.1.1). Catalysed by aspartate aminotransferase: ACG1VR_15635.
  2-Oxoglutarate => Succinyl-CoA. 2-Oxoglutarate + CoA + NAD+ <=> Succinyl-CoA + CO2 + NADH + H+ (R08549, EC 1.2.1.105). Catalysed by 2-oxoglutarate dehydrogenase E1 component: sucA (ACG1VR_16805); dihydrolipoyl dehydrogenase: lpdA; 2-oxoglutarate dehydrogenase E2 component (dihydrolipoamide succinyltransferase): odhB (ACG1VR_16800).
  2-Oxoadipate => Glutaryl-CoA. 2-Oxoadipate + CoA + NAD+ <=> Glutaryl-CoA + CO2 + NADH + H+ (R01933, EC 1.2.1.-). Catalysed by dihydrolipoyl dehydrogenase: lpdA; 2-oxoglutarate dehydrogenase E2 component (dihydrolipoamide succinyltransferase): odhB.
  3-Methyl-2-oxobutanoic acid => 2-Methylpropanoyl-CoA. 3-Methyl-2-oxobutanoic acid + CoA + NAD+ <=> 2-Methylpropanoyl-CoA + CO2 + NADH + H+ (R01210, EC 1.2.1.25). Catalysed by dihydrolipoyl dehydrogenase: lpdA.
  (S)-3-Methyl-2-oxopentanoic acid => (S)-2-Methylbutanoyl-CoA. (S)-3-Methyl-2-oxopentanoic acid + CoA + NAD+ <=> (S)-2-Methylbutanoyl-CoA + CO2 + NADH + H+ (R03171, EC 1.2.1.25). Catalysed by dihydrolipoyl dehydrogenase: lpdA.
  Oxaloacetate <=> L-Aspartate. L-Aspartate + 2-Oxoglutarate <=> Oxaloacetate + L-Glutamate (R00355, EC 2.6.1.1). Catalysed by aspartate aminotransferase: ACG1VR_15635.
  alpha-Isopropylmalate => (2R,3S)-3-Isopropylmalate. (2R,3S)-3-Isopropylmalate <=> alpha-Isopropylmalate (R10170, EC 4.2.1.33). Catalysed by 3-isopropylmalate/(R)-2-methylmalate dehydratase small subunit: leuD.
  (2R,3S)-3-Isopropylmalate => 4-Methyl-2-oxopentanoate. (2R,3S)-3-Isopropylmalate + NAD+ <=> 4-Methyl-2-oxopentanoate + CO2 + NADH + H+ (R10052, EC 1.1.1.85). Catalysed by 3-isopropylmalate dehydrogenase: leuB.
  4-Methyl-2-oxopentanoate => 3-Methylbutanoyl-CoA. 4-Methyl-2-oxopentanoate + CoA + NAD+ <=> 3-Methylbutanoyl-CoA + CO2 + NADH + H+ (R01651, EC 1.2.1.25). Catalysed by dihydrolipoyl dehydrogenase: lpdA.

Modules complete in this genome:
  Citrate cycle, first carbon oxidation, oxaloacetate => 2-oxoglutarate (M00010)
  Citrate cycle, second carbon oxidation, 2-oxoglutarate => oxaloacetate (M00011)
  Pyruvate oxidation, pyruvate => acetyl-CoA (M00307)
